Murein Biosynthesis in Bacillus rubiinfantis
Subsystem of EMBL GEMs Bacillus rubiinfantis, a genome-scale metabolic model of Bacillus rubiinfantis. It holds 6 reactions and 6 genes.
The model file names no subsystems; reactions are grouped by the subsystem or pathway that their identifiers have in BiGG, VMH, KEGG or MetaCyc, so a group may be only a fragment of its pathway.

- H2O + Two linked disacharide tetrapeptide murein units (uncrosslinked, middle of chain) => D-Alanine + Two linked disacharide tetrapeptide and tripeptide murein units (uncrosslinked, middle of chain) in the periplasm. Murein L,D-carboxypeptidase (murein4p4p) (periplasm) (EC 3.4.17.13), no gene assigned.
- 2 Undecaprenyl-diphospho-N-acetylmuramoyl-(N-acetylglucosamine)-L-ala-D-glu-meso-2,6-diaminopimeloyl-D-ala-D-ala [cytosol] => 2 H+ [cytosol] + 2 Undecaprenyl diphosphate [cytosol] + Two linked disacharide pentapeptide murein units (uncrosslinked, middle of chain) [periplasm]. Murein polymerizing transglycosylase, encoded by WP_042354403.1 or WP_042356340.1.
- Two linked disacharide pentapeptide murein units (uncrosslinked, middle of chain) => D-Alanine + Two disacharide linked murein units, pentapeptide crosslinked tetrapeptide (A2pm->D-ala) (middle of chain) in the periplasm. Murein crosslinking transpeptidase 1A:(A2pm->D-ala) (periplasm), encoded by WP_042354335.1 or WP_042355042.1.
- H2O + Two disacharide linked murein units, pentapeptide crosslinked tetrapeptide (A2pm->D-ala) (middle of chain) => D-Alanine + Two disacharide linked murein units, tetrapeptide corsslinked tetrapeptide (A2pm->D-ala) (middle of chain) in the periplasm. Murein D,D-carboxypeptidase (murein5px4p) (periplasm) (EC 3.4.16.4), encoded by WP_042355426.1 or WP_082193187.1.
- Two linked disacharide pentapeptide murein units (uncrosslinked, middle of chain) => D-Alanyl-D-alanine + Two disacharide linked murein units, pentapeptide corsslinked tripeptide (A2pm->A2pm) (middle of chain) in the periplasm. Murein crosslinking transpeptidase 1B:(A2pm->A2pm) (periplasm), encoded by WP_042354335.1.
- H2O + Two disacharide linked murein units, pentapeptide corsslinked tripeptide (A2pm->A2pm) (middle of chain) => D-Alanyl-D-alanine + Two disacharide linked murein units, tripeptide crosslinked tripeptide (A2pm->A2pm) (middle of chain) in the periplasm. Murein L,D-carboxypeptidase (murein5px3p) (periplasm) (EC 3.4.17.13), no gene assigned.